Lactobacillus plantarum strain RI-029 (Tjmoutinho/Lactobacillus): Anthocyanin biosynthesis
Organism: Lactiplantibacillus plantarum
6 reactions and 1 gene.
The model file names no subsystems; reactions are grouped by the subsystem or pathway that their identifiers have in BiGG, VMH, KEGG or MetaCyc, so a group may be only a fragment of its pathway.

- 4-Coumaroyl-CoA + Pelargonin <-> CoA + Pelargonidin 3-O-beta-D-glucoside 5-O-(6-coumaroyl-beta-D-glucoside) in the cytosol. hydroxycinnamoyl-CoA:anthocyanidin 3,5-diglucoside 5-O-glucoside-6'''-O-hydroxycinnamoyltransferase (EC 2.3.1.153), encoded by 1590_._624_._peg_._1457.
- Caffeoyl-CoA + Cyanin <-> CoA + Cyanidin 3-glucoside 5-caffeoylglucoside in the cytosol. hydroxycinnamoyl-CoA:anthocyanidin 3,5-diglucoside 5-O-glucoside-6'''-O-hydroxycinnamoyltransferase (EC 2.3.1.153), encoded by 1590_._624_._peg_._1457.
- Caffeoyl-CoA + Delphin <-> CoA + Delphinidin 3-glucoside 5-caffoyl-glucoside in the cytosol. hydroxycinnamoyl-CoA:anthocyanidin 3,5-diglucoside 5-O-glucoside-6'''-O-hydroxycinnamoyltransferase (EC 2.3.1.153), encoded by 1590_._624_._peg_._1457.
- 4-Coumaroyl-CoA + Delphin <-> CoA + Delphinidin 3-O-beta-D-glucoside 5-O-(6-coumaroyl-beta-D-glucoside) in the cytosol. hydroxycinnamoyl-CoA:anthocyanidin 3,5-diglucoside 5-O-glucoside-6'''-O-hydroxycinnamoyltransferase (EC 2.3.1.153), encoded by 1590_._624_._peg_._1457.
- Caffeoyl-CoA + Pelargonin <-> CoA + Pelargonidin 3-glucoside 5-caffeoylglucoside in the cytosol. hydroxycinnamoyl-CoA:anthocyanidin 3,5-diglucoside 5-O-glucoside-6'''-O-hydroxycinnamoyltransferase (EC 2.3.1.153), encoded by 1590_._624_._peg_._1457.
- 4-Coumaroyl-CoA + Cyanin <-> CoA + Cyanidin 3-O-beta-D-glucoside 5-O-(6-coumaroyl-beta-D-glucoside) in the cytosol. hydroxycinnamoyl-CoA:anthocyanidin 3,5-diglucoside 5-O-glucoside-6'''-O-hydroxycinnamoyltransferase (EC 2.3.1.153), encoded by 1590_._624_._peg_._1457.